Aflatoxin biosynthesis in Pusillimonas sp. (strain T7-7)
Subsystem of Path2Models BMID000000140593, a genome-scale metabolic model of Pusillimonas sp. (strain T7-7). It holds 1 reaction and 4 genes.
The model assigns no subsystems; reactions are grouped by the KEGG pathway of their KEGG reaction, so a group may be only a fragment of its pathway. Arrows are two-way because the pipeline did not curate directions.

reaction | equation | compartment | EC | gene rule | PMID
MNXR358_i: Acetyl-CoA:carbon-dioxide ligase (ADP-forming) | H(+) + malonyl-CoA(5-) + ADP + phosphate <=> acetyl-CoA(4-) + ATP + bicarbonate | intracellular | 6.4.1.2 | PT7_0213 or PT7_1710 or PT7_3512 or PT7_3513 | -

Genes: PT7_0213, PT7_1710, PT7_3512, PT7_3513